Pathway: RNA polymerase - Pseudomonas aeruginosa B18
KEGG pathway sech03020
Organism: Pseudomonas aeruginosa B18 (Prokaryotes > Bacteria > other Gammaproteobacteria > Pseudomonas)
Derived from the reference map by orthology, which does not show that the pathway is active here.
Class: Genetic Information Processing > Transcription

[Genes]
  B18_04335: DNA-directed RNA polymerase subunit alpha [K03040; EC 2.7.7.6]
  B18_04495: DNA-directed RNA polymerase subunit beta [K03043; EC 2.7.7.6]
  B18_04490: DNA-directed RNA polymerase subunit beta' [K03046; EC 2.7.7.6]
  B18_09110: DNA-directed RNA polymerase subunit omega [K03060; EC 2.7.7.6]
